ecoli_k12 (kshitijtandon/fisabio-gapseq-workshop): Salmonella enterica serotype O:54 O antigen biosynthesis
Organism: an organism or community that the file does not name
4 reactions and 2 genes.

reaction | equation | compartment | EC | gene rule | PMID
rxn00292_c0: UDP-N-acetyl-D-glucosamine 2-epimerase | H2O + UDP-N-acetylglucosamine -> UDP + N-Acetyl-D-mannosamine | cytosol | 5.1.3.14 | YP_026253.1 | -
rxn00297_c0: UDP-N-acetyl-D-glucosamine 2-epimerase | UDP-N-acetylglucosamine <-> UDP-N-acetyl-D-mannosamine | cytosol | 5.1.3.14 | YP_026253.1 | -
rxn01953_c0: N-acetyl-D-mannosamine N-acetylmannosaminohydrolase | H2O + UDP-N-acetyl-D-mannosamine -> UDP + N-Acetyl-D-mannosamine | cytosol | 5.1.3.14 | YP_026253.1 | -
rxn08040_c0: UDP-N-acetyl-D-glucosamine:undecaprenyl-phosphate N-acetyl-D-glucosamine phosphotransferase | UDP-N-acetylglucosamine + Undecaprenylphosphate <-> UMP + Undecaprenyl diphospho N-acetyl-glucosamine | cytosol | 2.7.8.33 | NP_418231.1 | -

Genes: YP_026253.1, NP_418231.1